# Cardiolipin Biosynthesis CL(i-12:0/a-25:0/i-15:0/a-13:0) (SMP0050900, PW051808)

Organism: Homo sapiens
Category: Disease

## Summary
Cardiolipin (CL) is an important component of the inner mitochondrial membrane where it constitutes about 20% of the total lipid composition. It is essential for the optimal function of numerous enzymes that are involved in mitochondrial energy metabolism. (Wikipedia) Cardiolipin biosynthesis occurs mainly in the mitochondria, but there also exists an alternative synthesis route for CDP-diacylglycerol that takes place in the endoplasmic reticulum. This second route may supplement this pathway. All membrane-localized enzymes are coloured dark green in the image. First, dihydroxyacetone phosphate (or glycerone phosphate) from glycolysis is used by the cytosolic enzyme glycerol-3-phosphate dehydrogenase [NAD(+)] to synthesize sn-glycerol 3-phosphate. Second, the mitochondrial outer membrane enzyme glycerol-3-phosphate acyltransferase esterifies an acyl-group to the sn-1 position of sn-glycerol 3-phosphate to form 1-acyl-sn-glycerol 3-phosphate (lysophosphatidic acid or LPA). Third, the enzyme 1-acyl-sn-glycerol-3-phosphate acyltransferase converts LPA into phosphatidic acid (PA or 1,2-diacyl-sn-glycerol 3-phosphate) by esterifying an acyl-group to the sn-2 position of the glycerol backbone. PA is then transferred to the inner mitochondrial membrane to continue cardiolipin synthesis. Fourth, magnesium-dependent phosphatidate cytidylyltransferase catalyzes the conversion of PA into CDP-diacylglycerol. Fifth, CDP-diacylglycerol--glycerol-3-phosphate 3-phosphatidyltransferase synthesizes phosphatidylglycerophosphate (PGP). Sixth, phosphatidylglycerophosphatase and protein-tyrosine phosphatase dephosphorylates PGP to form phosphatidylglycerol (PG). Last, cardiolipin synthase catalyzes the synthesis of cardiolipin by transferring a phosphatidyl group from a second CDP-diacylglycerol to PG. It requires a divalent metal cation cofactor. Newly synthesized cardiolipins undergo remodeling, a process carried out by the enzyme tafazzin. A mutated tafazzin gene disrupts this post-synthetic remodeling and causes Barth syndrome (BTHS), an X-linked human disease (PMID: 16973164). BTHS patients seem to lack acyl specificity and consequently, many potential cardiolipin species can exist (PMID: 16226238).

## Proteins
Phosphatidate cytidylyltransferase 2 (CDS2, O95674); Cardiolipin synthase (CRLS1, Q9UJA2); CDP-diacylglycerol--glycerol-3-phosphate 3-phosphatidyltransferase, mitochondrial (PGS1, Q32NB8); Glycerol-3-phosphate acyltransferase 1, mitochondrial (GPAM, Q9HCL2); Glycerol-3-phosphate dehydrogenase [NAD(+)], cytoplasmic (GPD1, P21695); Phosphatidylglycerophosphatase and protein-tyrosine phosphatase 1 (PTPMT1, Q8WUK0); 1-acyl-sn-glycerol-3-phosphate acyltransferase epsilon (AGPAT5, Q9NUQ2)

## Metabolites
Anteisopentacosanoyl-CoA; CDP-DG(i-12:0/a-25:0); CDP-DG(i-15:0/a-13:0); CL(i-12:0/a-25:0/i-15:0/a-13:0); Coenzyme A; Cytidine monophosphate; Cytidine triphosphate; Dihydroxyacetone phosphate; Glycerol 3-phosphate; Hydrogen Ion; Isododecanoyl-CoA; LPA(i-12:0/0:0); NAD; NADH; PA(i-12:0/a-25:0); PG(i-12:0/a-25:0); PGP(i-12:0/a-25:0); Phosphate; Pyrophosphate; Water

## Reactions
1. NADH + Dihydroxyacetone phosphate + Hydrogen Ion => NAD + Glycerol 3-phosphate; catalyst: Glycerol-3-phosphate dehydrogenase [NAD(+)], cytoplasmic (GPD1)
2. Isododecanoyl-CoA + Glycerol 3-phosphate => Coenzyme A + LPA(i-12:0/0:0); catalyst: Glycerol-3-phosphate acyltransferase 1, mitochondrial (GPAM)
3. LPA(i-12:0/0:0) + Anteisopentacosanoyl-CoA => Coenzyme A + PA(i-12:0/a-25:0); catalyst: 1-acyl-sn-glycerol-3-phosphate acyltransferase epsilon (AGPAT5)
4. PA(i-12:0/a-25:0) + Cytidine triphosphate => CDP-DG(i-12:0/a-25:0) + Pyrophosphate; catalyst: Phosphatidate cytidylyltransferase 2 (CDS2); EC 2.7.7.41
5. CDP-DG(i-12:0/a-25:0) + Glycerol 3-phosphate => Cytidine monophosphate + PGP(i-12:0/a-25:0); catalyst: CDP-diacylglycerol--glycerol-3-phosphate 3-phosphatidyltransferase, mitochondrial (PGS1); EC 2.7.8.5
6. Water + PGP(i-12:0/a-25:0) => PG(i-12:0/a-25:0) + Phosphate; catalyst: Phosphatidylglycerophosphatase and protein-tyrosine phosphatase 1 (PTPMT1)
7. CDP-DG(i-15:0/a-13:0) + PG(i-12:0/a-25:0) => Cytidine monophosphate + CL(i-12:0/a-25:0/i-15:0/a-13:0); catalyst: Cardiolipin synthase (CRLS1)

## Linked pathways
Glycolysis via Dihydroxyacetone phosphate

## References
PMID 16678169, PMID 21173190, PMID 22409430, PMID 18238778, PMID 16460752, PMID 24549054, PMID 7772607, PMID 14702039, PMID 17974005